Cell Envelope Biosynthesis in Escherichia coli str. K-12 substr. MG1655
Subsystem of m9-EX_glc__D_e:10.0-EX_thr__L_e:6.67Context_Model (extrevaro/e-merlin), a genome-scale metabolic model of Escherichia coli str. K-12 substr. MG1655. It holds 49 reactions and 35 genes.
The model file names no subsystems; reactions are grouped by the subsystem or pathway that their identifiers have in BiGG, VMH, KEGG or MetaCyc, so a group may be only a fragment of its pathway.

1. DTDP-N-4-acetamido-4,6-dideoxy-D-galactose transferase (AADDGT), EC 2.4.1.325
   DTDP-4-acetamido-4,6-dideoxy-D-galactose + Undecaprenyl-diphospho-N-acetylglucosamine-N-acetylmannosaminuronate → DTDP C10H13N2O11P2 + H+ + Undecaprenyl-diphospho N-acetylglucosamine-N-acetylmannosaminuronate-N-acetamido-4,6-dideoxy-D-galactose  (cytosol)
   Genes: wecF [b4481]

2. D-alanine-D-alanine ligase (reversible) (ALAALAr), EC 6.3.2.4
   2 D-Alanine + ATP C10H12N5O13P3 ⇌ ADP C10H12N5O10P2 + D-Alanyl-D-alanine + H+ + Phosphate  (cytosol)
   Genes: ddlB [b0092] or ddlA [b0381]

3. UDP-N-acetylmuramoyl-L-alanyl-D-glutamyl-meso-2,6-diaminopimeloyl-D-alanyl-D-alanine synthetase (UGMDDS), EC 6.3.2.10
   D-Alanyl-D-alanine + ATP C10H12N5O13P3 + UDP-N-acetylmuramoyl-L-alanyl-D-gamma-glutamyl-meso-2,6-diaminopimelate → ADP C10H12N5O10P2 + H+ + Phosphate + UDP-N-acetylmuramoyl-L-alanyl-D-glutamyl-meso-2,6-diaminopimeloyl-D-alanyl-D-alanine  (cytosol)
   Genes: murF [b0086]

4. Phospho-N-acetylmuramoyl-pentapeptide-transferase (meso-2,6-diaminopimelate) (PAPPT3), EC 2.7.8.13
   Undecaprenyl phosphate + UDP-N-acetylmuramoyl-L-alanyl-D-glutamyl-meso-2,6-diaminopimeloyl-D-alanyl-D-alanine → Undecaprenyl-diphospho-N-acetylmuramoyl-L-alanyl-D-glutamyl-meso-2,6-diaminopimeloyl-D-alanyl-D-alanine + UMP C9H11N2O9P  (cytosol)
   Genes: mraY [b0087]

5. UDP-N-acetylglucosamine-N-acetylmuramyl-(pentapeptide)pyrophosphoryl-undecaprenol N-acetylglucosamine transferase (UAGPT3), EC 2.4.1.227
   UDP-N-acetyl-D-glucosamine + Undecaprenyl-diphospho-N-acetylmuramoyl-L-alanyl-D-glutamyl-meso-2,6-diaminopimeloyl-D-alanyl-D-alanine → H+ + Undecaprenyl-diphospho-N-acetylmuramoyl-(N-acetylglucosamine)-L-ala-D-glu-meso-2,6-diaminopimeloyl-D-ala-D-ala + UDP C9H11N2O12P2  (cytosol)
   Genes: murG [b0090]

6. Glucosamine-1-phosphate N-acetyltransferase (G1PACT), EC 2.3.1.157, 2.3.1.4
   Acetyl-CoA + D-Glucosamine 1-phosphate → N-Acetyl-D-glucosamine 1-phosphate + Coenzyme A + H+  (cytosol)
   Genes: glmU [b3730]

7. UDP-N-acetylglucosamine diphosphorylase (UAGDP), EC 2.7.7.23
   N-Acetyl-D-glucosamine 1-phosphate + H+ + UTP C9H11N2O15P3 → Diphosphate + UDP-N-acetyl-D-glucosamine  (cytosol)
   Genes: glmU [b3730]

8. UDP-N-acetylglucosamine:undecaprenylphosphate N-acetylglucosamine -1-phosphate transferase (ACGAMT)
   UDP-N-acetyl-D-glucosamine + Undecaprenyl phosphate → UMP C9H11N2O9P + Undecaprenyl diphospho N-acetyl-glucosamine  (cytosol)
   Genes: wecA [b3784]

9. UDP-N-acetylglucosamine 1-carboxyvinyltransferase (UAGCVT), EC 2.5.1.7
   Phosphoenolpyruvate + UDP-N-acetyl-D-glucosamine → Phosphate + UDP-N-acetyl-3-O-(1-carboxyvinyl)-D-glucosamine  (cytosol)
   Genes: murA [b3189]

10. UDP-N-acetylenolpyruvoylglucosamine reductase (UAPGR), EC 1.3.1.98
   H+ + Nicotinamide adenine dinucleotide phosphate - reduced + UDP-N-acetyl-3-O-(1-carboxyvinyl)-D-glucosamine → Nicotinamide adenine dinucleotide phosphate + UDP-N-acetylmuramate  (cytosol)
   Genes: murB [b3972]

11. UDP-N-acetylmuramoyl-L-alanine synthetase (UAMAS), EC 6.3.2.8
   L-Alanine + ATP C10H12N5O13P3 + UDP-N-acetylmuramate → ADP C10H12N5O10P2 + H+ + Phosphate + UDP-N-acetylmuramoyl-L-alanine  (cytosol)
   Genes: murC [b0091]

12. UDP-N-acetylmuramoyl-L-alanyl-D-glutamate synthetase (UAMAGS), EC 6.3.2.9
   ATP C10H12N5O13P3 + D-Glutamate + UDP-N-acetylmuramoyl-L-alanine → ADP C10H12N5O10P2 + H+ + Phosphate + UDP-N-acetylmuramoyl-L-alanyl-D-glutamate  (cytosol)
   Genes: murD [b0088]

13. UDP-N-acetylmuramoyl-L-alanyl-D-glutamyl-meso-2,6-diaminopimelate synthetase (UAAGDS), EC 6.3.2.13
   Meso-2,6-Diaminoheptanedioate + ATP C10H12N5O13P3 + UDP-N-acetylmuramoyl-L-alanyl-D-glutamate → ADP C10H12N5O10P2 + H+ + Phosphate + UDP-N-acetylmuramoyl-L-alanyl-D-gamma-glutamyl-meso-2,6-diaminopimelate  (cytosol)
   Genes: murE [b0085]

14. Fatty-acid-CoA ligase (decanoate transport via vectoral Co-A coupling) (FACOAL100t2pp)
   ATP C10H12N5O13P3 [cytosol] + Coenzyme A [cytosol] + Decanoate (n-C10:0) [periplasm] + H+ [periplasm] → AMP C10H12N5O7P [cytosol] + Decanoyl-CoA (n-C10:0CoA) [cytosol] + H+ [cytosol] + Diphosphate [cytosol]
   Genes: fadK [b1701] or fadD [b1805]

15. Fatty-acid-CoA thioesterase (decanoate) (FACOAE100), EC 3.1.2.2
   Decanoyl-CoA (n-C10:0CoA) + H2O → Coenzyme A + Decanoate (n-C10:0) + H+  (cytosol)
   Genes: tesB [b0452]

16. Fatty-acid-CoA ligase (dodecanoate transport via vectoral Co-A coupling) (FACOAL120t2pp)
   ATP C10H12N5O13P3 [cytosol] + Coenzyme A [cytosol] + Dodecanoate (n-C12:0) [periplasm] + H+ [periplasm] → AMP C10H12N5O7P [cytosol] + Dodecanoyl-CoA (n-C12:0CoA) [cytosol] + H+ [cytosol] + Diphosphate [cytosol]
   Genes: fadK [b1701] or fadD [b1805]

17. Fatty-acid-CoA thioesterase (dodecanoate) (FACOAE120), EC 3.1.2.2
   Dodecanoyl-CoA (n-C12:0CoA) + H2O → Coenzyme A + Dodecanoate (n-C12:0) + H+  (cytosol)
   Genes: tesB [b0452]

18. Acyl-[acyl-carrier-protein] synthetase  (n-C12:0) (AACPS7), EC 6.2.1.
   Acyl carrier protein + ATP C10H12N5O13P3 + Dodecanoate (n-C12:0) → AMP C10H12N5O7P + Dodecanoyl-ACP (n-C12:0ACP) + Diphosphate  (cytosol)
   Genes: acpP [b1094] and aas [b2836]

19. 3-oxoacyl-[acyl-carrier-protein] synthase (n-C14:0) (3OAS140), EC 2.3.1.86
   Dodecanoyl-ACP (n-C12:0ACP) + H+ + Malonyl-[acyl-carrier protein] → 3-Oxotetradecanoyl-[acyl-carrier protein] + Acyl carrier protein + CO2  (cytosol)
   Genes: fabF [b1095] or fabB [b2323]

20. 3-oxoacyl-[acyl-carrier-protein] reductase (n-C14:0) (3OAR140), EC 1.1.1.100, 2.3.1.-, 2.3.1.85
   3-Oxotetradecanoyl-[acyl-carrier protein] + H+ + Nicotinamide adenine dinucleotide phosphate - reduced ⇌ (R)-3-Hydroxytetradecanoyl-[acyl-carrier protein] + Nicotinamide adenine dinucleotide phosphate  (cytosol)
   Genes: fabG [b1093]

21. Acyl-[acyl-carrier-protein] synthetase  (n-C16:0) (AACPS3), EC 6.2.1.20
   Acyl carrier protein + ATP C10H12N5O13P3 + Hexadecanoate (n-C16:0) → AMP C10H12N5O7P + Palmitoyl-ACP (n-C16:0ACP) + Diphosphate  (cytosol)
   Genes: acpP [b1094] and aas [b2836]

22. Acyl-[acyl-carrier-protein] synthetase  (n-C16:1) (AACPS4)
   Acyl carrier protein + ATP C10H12N5O13P3 + Hexadecenoate (n-C16:1) → AMP C10H12N5O7P + Cis-hexadec-9-enoyl-[acyl-carrier protein] (n-C16:1) + Diphosphate  (cytosol)
   Genes: acpP [b1094] and aas [b2836]

23. Fatty-acid-CoA ligase (tetradecanoate transport via vectoral Co-A coupling) (FACOAL140t2pp)
   ATP C10H12N5O13P3 [cytosol] + Coenzyme A [cytosol] + H+ [periplasm] + Tetradecanoate (n-C14:0) [periplasm] → AMP C10H12N5O7P [cytosol] + H+ [cytosol] + Diphosphate [cytosol] + Tetradecanoyl-CoA (n-C14:0CoA) [cytosol]
   Genes: fadK [b1701] or fadD [b1805]

24. Fatty-acid-CoA thioesterase (tetradecanoate) (FACOAE140), EC 3.1.2.2
   H2O + Tetradecanoyl-CoA (n-C14:0CoA) → Coenzyme A + H+ + Tetradecanoate (n-C14:0)  (cytosol)
   Genes: tesB [b0452]

25. Glucose-1-phosphate thymidylyltransferase (G1PTT), EC 2.7.7.24
   DTTP C10H13N2O14P3 + D-Glucose 1-phosphate + H+ → DTDPglucose + Diphosphate  (cytosol)
   Genes: rfbA [b2039] or rffH [b3789]

26. DTDPglucose 4,6-dehydratase (TDPGDH), EC 4.2.1.46
   DTDPglucose → DTDP-4-dehydro-6-deoxy-D-glucose + H2O  (cytosol)
   Genes: rfbB [b2041] or rffG [b3788]

27. Fatty-acid-CoA ligase (tetradecenoate transport via vectoral Co-A coupling) (FACOAL141t2pp)
   ATP C10H12N5O13P3 [cytosol] + Coenzyme A [cytosol] + H+ [periplasm] + Tetradecenoate (n-C14:1) [periplasm] → AMP C10H12N5O7P [cytosol] + H+ [cytosol] + Diphosphate [cytosol] + Tetradecenoyl-CoA (n-C14:1CoA) [cytosol]
   Genes: fadK [b1701] or fadD [b1805]

28. Fatty-acid-CoA thioesterase (tetradecenoate) (FACOAE141)
   H2O + Tetradecenoyl-CoA (n-C14:1CoA) → Coenzyme A + H+ + Tetradecenoate (n-C14:1)  (cytosol)
   Genes: tesB [b0452]

29. Fatty-acid-CoA ligase (hexadecanoate transport via vectoral Co-A coupling) (FACOAL160t2pp)
   ATP C10H12N5O13P3 [cytosol] + Coenzyme A [cytosol] + H+ [periplasm] + Hexadecanoate (n-C16:0) [periplasm] → AMP C10H12N5O7P [cytosol] + H+ [cytosol] + Palmitoyl-CoA (n-C16:0CoA) [cytosol] + Diphosphate [cytosol]
   Genes: fadK [b1701] or fadD [b1805]

30. Fatty-acid-CoA thioesterase (hexadecanoate) (FACOAE160), EC 3.1.2.2, 3.1.2.22
   H2O + Palmitoyl-CoA (n-C16:0CoA) → Coenzyme A + H+ + Hexadecanoate (n-C16:0)  (cytosol)
   Genes: tesB [b0452]

31. Fatty-acid-CoA ligase (hexadecenoate transport via vectoral Co-A coupling) (FACOAL161t2pp)
   ATP C10H12N5O13P3 [cytosol] + Coenzyme A [cytosol] + H+ [periplasm] + Hexadecenoate (n-C16:1) [periplasm] → AMP C10H12N5O7P [cytosol] + H+ [cytosol] + Hexadecenoyl-CoA (n-C16:1CoA) [cytosol] + Diphosphate [cytosol]
   Genes: fadK [b1701] or fadD [b1805]

32. Fatty-acid-CoA thioesterase (hexadecenoate) (FACOAE161)
   H2O + Hexadecenoyl-CoA (n-C16:1CoA) → Coenzyme A + H+ + Hexadecenoate (n-C16:1)  (cytosol)
   Genes: tesB [b0452]

33. Fatty-acid-CoA ligase (octadecanoate transport via vectoral Co-A coupling) (FACOAL180t2pp)
   ATP C10H12N5O13P3 [cytosol] + Coenzyme A [cytosol] + H+ [periplasm] + Octadecanoate (n-C18:0) [periplasm] → AMP C10H12N5O7P [cytosol] + H+ [cytosol] + Diphosphate [cytosol] + Stearoyl-CoA (n-C18:0CoA) [cytosol]
   Genes: fadK [b1701] or fadD [b1805]

34. Fatty-acid-CoA thioesterase (octadecanoate) (FACOAE180), EC 3.1.2.2
   H2O + Stearoyl-CoA (n-C18:0CoA) → Coenzyme A + H+ + Octadecanoate (n-C18:0)  (cytosol)
   Genes: tesB [b0452]

35. Fatty-acid-CoA ligase (octadecenoate transport via vectoral Co-A coupling) (FACOAL181t2pp)
   ATP C10H12N5O13P3 [cytosol] + Coenzyme A [cytosol] + H+ [periplasm] + Octadecenoate (n-C18:1) [periplasm] → AMP C10H12N5O7P [cytosol] + H+ [cytosol] + Octadecenoyl-CoA (n-C18:1CoA) [cytosol] + Diphosphate [cytosol]
   Genes: fadK [b1701] or fadD [b1805]

36. Fatty-acid-CoA thioesterase (octadecenoate) (FACOAE181)
   H2O + Octadecenoyl-CoA (n-C18:1CoA) → Coenzyme A + H+ + Octadecenoate (n-C18:1)  (cytosol)
   Genes: tesB [b0452]

37. Fatty-acid-CoA ligase (hexanoate transport via vectoral Co-A coupling) (FACOAL60t2pp)
   ATP C10H12N5O13P3 [cytosol] + Coenzyme A [cytosol] + H+ [periplasm] + Hexanoate (n-C6:0) [periplasm] → AMP C10H12N5O7P [cytosol] + H+ [cytosol] + Hexanoyl-CoA (n-C6:0CoA) [cytosol] + Diphosphate [cytosol]
   Genes: fadK [b1701] or fadD [b1805]

38. Fatty-acid-CoA thioesterase (hexanoate) (FACOAE60)
   H2O + Hexanoyl-CoA (n-C6:0CoA) → Coenzyme A + H+ + Hexanoate (n-C6:0)  (cytosol)
   Genes: tesB [b0452]

39. Fatty-acid-CoA ligase (octanoate transport via vectoral Co-A coupling) (FACOAL80t2pp)
   ATP C10H12N5O13P3 [cytosol] + Coenzyme A [cytosol] + H+ [periplasm] + Octanoate (n-C8:0) [periplasm] → AMP C10H12N5O7P [cytosol] + H+ [cytosol] + Octanoyl-CoA (n-C8:0CoA) [cytosol] + Diphosphate [cytosol]
   Genes: fadK [b1701] or fadD [b1805]

40. Fatty-acid-CoA thioesterase (octanoate) (FACOAE80)
   H2O + Octanoyl-CoA (n-C8:0CoA) → Coenzyme A + H+ + Octanoate (n-C8:0)  (cytosol)
   Genes: tesB [b0452]

41. Glutamate racemase (GLUR), EC 5.1.1.3
   D-Glutamate ⇌ L-Glutamate  (cytosol)
   Genes: murI [b3967]

42. Glutamine-fructose-6-phosphate transaminase (GF6PTA), EC 2.6.1.16
   D-Fructose 6-phosphate + L-Glutamine → D-Glucosamine 6-phosphate + L-Glutamate  (cytosol)
   Genes: glmS [b3729]

43. Phosphoglucosamine mutase (PGAMT), EC 5.4.2.10
   D-Glucosamine 1-phosphate ⇌ D-Glucosamine 6-phosphate  (cytosol)
   Genes: glmM [b3176]

44. Mannose-1-phosphate guanylyltransferase (GDP) (MAN1PT2), EC 2.7.7.22
   GDP C10H12N5O11P2 + H+ + D-Mannose 1-phosphate → GDP-D-mannose + Phosphate  (cytosol)
   Genes: cpsB [b2049]

45. GDP-mannose mannosyl hydrolase (GDPMNH)
   GDP-D-mannose + H2O → GDP C10H12N5O11P2 + H+ + D-Mannose  (cytosol)
   Genes: gmm [b2051]

46. GDP-D-mannose dehydratase (GMAND), EC 4.2.1.47
   GDP-D-mannose → GDP-4-dehydro-6-deoxy-D-mannose + H2O  (cytosol)
   Genes: gmd [b2053]

47. GDP-4-dehydro-6-deoxy-D-mannose epimerase (GDMANE), EC 5
   GDP-4-dehydro-6-deoxy-D-mannose → GDP-4-oxo-L-fucose  (cytosol)
   Genes: fcl [b2052]

48. GDP-4-oxo-L-fucose reductase (GOFUCR), EC 1.1.1.271
   GDP-4-oxo-L-fucose + H+ + Nicotinamide adenine dinucleotide phosphate - reduced → GDP-L-fucose + Nicotinamide adenine dinucleotide phosphate  (cytosol)
   Genes: fcl [b2052]

49. Undecaprenyl-diphosphatase (UDCPDP)
   H2O + Undecaprenyl diphosphate → H+ + Phosphate + Undecaprenyl phosphate  (cytosol)
   Genes: ybjG [b0841] or pgpB [b1278] or bacA [b3057]